Pentose and glucuronate interconversions in Flexistipes sinusarabici (strain DSM 4947 / MAS 10)
Subsystem of Path2Models BMID000000140338, a genome-scale metabolic model of Flexistipes sinusarabici (strain DSM 4947 / MAS 10). It holds 3 reactions and 3 genes.
The model assigns no subsystems; reactions are grouped by the KEGG pathway of their KEGG reaction, so a group may be only a fragment of its pathway. Arrows are two-way because the pipeline did not curate directions.

1. D-Ribulose-5-phosphate 3-epimerase (MNXR4653_i), EC 5.1.3.1
   D-xylulose 5-phosphate(2-) <=> D-ribulose 5-phosphate(2-)  (intracellular)
   Genes: Flexsi_2293

2. UTP:alpha-D-glucose-1-phosphate uridylyltransferase (MNXR37123_i), EC 2.7.7.9
   H(+) + diphosphate(3-) + UDP-D-glucose(2-) <=> H(+) + UTP (3-) + alpha-D-glucose 1-phosphate(2-)  (intracellular)
   Genes: Flexsi_1892

3. UDP-glucose:NAD+ 6-oxidoreductase (MNXR24865_i), EC 1.1.1.22
   H2O + UDP-D-glucose(2-) + 2 NAD(+) <=> 3 H(+) + 2 NADH(2-) + UDP-alpha-D-glucuronate(3-)  (intracellular)
   Genes: Flexsi_0024

Genes: Flexsi_2293, Flexsi_1892, Flexsi_0024